1314884.3 (emmamglass/ProbioticsAndWomensHealth): Reactions with no subsystem
Organism: Lactobacillus acidophilus La-14
83 reactions and 88 genes.
The model names genes by KEGG entries, such as mmw:Mmwyl1_0488. These are probably homologs, not this organism's own genes.

1. acetyl-CoA:phosphinothricin N-acetyltransferase (rxn15875_c), EC 2.3.1.183
   L-2-Amino-4-(hydroxymethylphosphinyl)butanoate + Acetyl-CoA <-> N-Acetylphinothricin + CoA + H+  (cytosol)
   Genes: mmw:Mmwyl1_0488

2. 2-dehydro-L-idonate:NADP+ 5-oxidoreductase (rxn15833_c), EC 1.1.1.274
   2-Dehydro-D-galactonate + NADP <-> 2,5-diketo-D-gluconate + NADPH + H+  (cytosol)
   Genes: shy:SHJG_0869 or lad:LA14_0590 or oan:Oant_3013 or thw:BMG03_07915 or lac:LBA1025 or lac:LBA1026 or aja:AJAP_29765 or pod:PODO_14945

3. Udp-Glucose:1,2-Diacyl-3-O-(Alpha-D-Glucopyranosyl)-Sn-Glycerol (1->2) Glucosyltransferase (rxn06869_c), EC 2.4.1.208
   1,2-Diacyl-3-O-(alpha-D-glucopyranosyl)-sn-glycerol + UDP-glucose <-> Glcalpha1->2Glcalpha1->3acyl2Gro + UDP  (cytosol)
   Genes: tle:Tlet_0010

4. Pled (rxn26310_c), EC 2.7.7.65
   2 GTP <-> cdiGMP + 2 PPi + 2 H+  (cytosol)
   Genes: kst:KSMBR1_1896 or lax:APT61_13445 or gba:J421_2715 or mbu:Mbur_2108

5. 6-Phospho-Beta-D-Glucosyl-(1->4)-D-Glucose 6-Phosphoglucohydrolase (rxn15078_c), EC 3.2.1.86
   cellobiose 6-phoshate + H2O <-> beta-D-Glucose + beta-D-Glucose 6-phosphate  (cytosol)
   Genes: lac:LBA0726 or lac:LBA0225 or lac:LBA1366 or lac:LBA0885 or lac:LBA0874 or lac:LBA1574 or lac:LBA0881 or lac:LBA1706

6. glutathione-disulfide reductase (rxn34789_c), EC 1.8.1.7
   NADH + H+ + Oxidized glutathione <-> NAD + 2 GSH  (cytosol)
   Genes: llm:llmg_2331 or lac:LBA1107

7. UDP-glucose:ditrans,octacis-undecaprenyl-phosphate glucose phosphotransferase (rxn16485_c), EC 2.7.8.31
   (2Z,6Z,10Z,14Z,18Z,22Z,26Z,30Z,34E,38E)-3,7,11,15,19,23,27,31,35,39,43-undecamethyltetratetraconta-2,6,10,14,18,22,26,30,34,38,42-undecaen-1-yl phosphate + UDP-glucose <-> alpha-D-Glucopyranosyl-diphospho-ditrans,octacis-undecaprenol + UMP  (cytosol)
   Genes: hmu:Hmuk_1450

8. NADH:(quinone-acceptor) oxidoreductase (rxn06429_c), EC 1.6.5.2
   Vitamin K + NADH + H+ <-> Reduced Vitamin K + NAD  (cytosol)
   Genes: lac:LBA1001 or aer:AERYTH_14765 or lgl:AO203_08005

9. ATP:adenylylsulfate 3'-phosphotransferase (rxn03372_c), EC 2.7.1.25
   Adenylylselenate + ATP <-> 3'-Phosphoadenylylselenate + ADP + H+  (cytosol)
   Genes: rpe:RPE_1761 or cfus:CYFUS_006199 or star:G3545_22785 or bsym:CIT39_26695 or cad:Curi_c25190

10. Hydrogen Sulfide Nadp Oxidoreductase (rxn31408_c)
   H2S + 3 H2O + NADP <-> Sulfite + NADPH + 5 H+  (cytosol)
   Genes: rpc:RPC_0660 or scv:A4G25_07440 or psor:RSJ16_13105

11. O3-Acetyl-L-serine acetate-lyase (adding hydrogen sulfide) (rxn33241_c), EC 2.5.1.47, 2.5.1.49
   H2S2O3 + O-Acetyl-L-serine + trdrd <-> Acetate + H+ + Sulfite + L-Cysteine + trdox  (cytosol)
   Genes: lac:LBA1087 or lac:LBA1238

12. Acetate:citrate-(pro-3S)-lyase(thiol-form) ligase (AMP-forming) (rxn06694_c), EC 6.2.1.22
   Citrate (pro-3S)-lyase (thiol form) + ATP + Acetate <-> Citrate (pro-3S)-lyase (acetyl form) + PPi + AMP + H+  (cytosol)
   Genes: lad:LA14_0935

13. Citrate Oxaloacetate-Lyase (Forming Acetate From The Pro-S Carboxymethyl Group Of Citrate) (rxn00265_c), EC 4.1.3.6
   Citrate <-> Oxaloacetate + Acetate  (cytosol)
   Genes: lac:LBA0915 or lac:LBA0916 or lac:LBA0917

14. Protein biosynthesis (protein_rxn)
   0.05 L-Histidine + 0.05 L-Tryptophan + 0.5 L-Alanine + 0.25 L-Arginine + 0.5 L-Asparagine + 0.5 L-Aspartate + 0.05 L-Cysteine + 0.25 L-Glutamine + 0.5 L-Glutamate + 0.5 Glycine + 0.5 L-Isoleucine + 0.5 L-Leucine + 0.5 L-Lysine + 0.25 L-Methionine + 0.5 L-Phenylalanine + 0.25 L-Proline + 0.5 L-Serine + 0.5 L-Threonine + 0.25 L-Tyrosine + 0.5 L-Valine + H2O + 20 ATP -> Protein biosynthesis + 20 ADP + 20 Phosphate  (cytosol)

15. Biomass Reaction (biomass_GmPos)
   0.4 Protein biosynthesis + 0.15 RNA transcription + 0.05 DNA replication + 0.05 Lipid + 0.2 Cell Wall polymer + 0.2 Cofactor Pool + 20 H2O + 20 ATP -> Biomass + 20 ADP + 20 Phosphate  (cytosol)

16. 2'-Deoxyribonucleoside Triphosphate:Oxydized-Thioredoxin 2'-Oxidoreductase (rxn06648_c), EC 1.17.4.2
   2'-Deoxyribonucleoside triphosphate + H2O + trdox <-> Ribonucleoside triphosphate + trdrd  (cytosol)
   Genes: lac:LBA0041

17. N-Acetylmuramoyl-Ala amidohydrolase (rxn02875_c), EC 3.5.1.28
   N-Acetylmuramoyl-Ala + H2O <-> N-Acetyl-D-muramoate + L-Alanine  (cytosol)
   Genes: ssr:SALIVB_1124 or bcq:BCQ_2919 or lkl:DKL58_08265 or roc:HF520_02550 or lac:LBA0177 or lde:LDBND_0216 or scg:SCI_1345 or stc:str2006 or bst:GYO_0252 or sip:N597_08650 or carc:NY10_944

18. 4-Carboxy-4-hydroxy-2-oxoadipate hydro-lyase (rxn03272_c), EC 4.2.1.80
   4-Carboxy-4-hydroxy-2-oxoadipate <-> 4-Carboxy-2-oxo-3-hexenedioate + H2O  (cytosol)
   Genes: ebw:BWG_0239

19. CTP:tRNA cytidylyltransferase (rxn16221_c), EC 2.7.7.72
   tRNA with a 3' cytidine + CTP <-> tRNA with a 3' CC + PPi + H+  (cytosol)
   Genes: lai:LAC30SC_04890 or lac:LBA0973

20. ATP:tRNA adenylyltransferase (rxn16223_c), EC 2.7.7.72
   tRNA with a 3' CC + ATP <-> tRNA with a 3' CCA end + PPi + H+  (cytosol)
   Genes: lai:LAC30SC_04890 or lac:LBA0973

21. Acylphosphatase (rxn34191_c), EC 3.6.1.7
   H2O + 1,3-Bisphospho-D-glycerate -> Phosphate + H+ + 3-Phosphoglycerate  (cytosol)
   Genes: lac:LBA1522

22. N-acyl-L-homoserine-lactone lactonohydrolase (rxn14399_c), EC 3.1.1.81
   N-Acyl-L-homoserine lactone + H2O <-> N-Acyl-L-homoserine + H+  (cytosol)
   Genes: vin:AKJ08_2026

23. precorrin-6Y C5,15-methyltransferase (decarboxylating) (rxn04051_c), EC 2.1.1.132
   Cobalt-precorrin 6B + 2 S-Adenosyl-L-methionine <-> Cobalt-precorrin 8 + CO2 + 2 S-Adenosyl-homocysteine + H+  (cytosol)
   Genes: fpd:CTM68_01490

24. 3'(2'),5'-BISPHOSPHATE-NUCLEOTIDASE-RXN (rxn32810_c), EC 3.1.3.7
   H2O + Adenosine 3-5-bisphosphate -> Phosphate + AMP  (cytosol)
   Genes: sns:VC03_05230 or kst:KSMBR1_2007 or apoc:APORC_0278 or dal:Dalk_2742 or lac:LBA0415

25. ATP:N-acetyl-D-glucosamine 1-phosphotransferase (rxn15882_c), EC 2.7.1.162
   ATP + N-Acetyl-beta-D-glucosamine <-> 2-acetamido-2-deoxy-1-O-phosphonato-alpha-D-glucopyranose + ADP + H+  (cytosol)
   Genes: mro:MROS_1678

26. Os03g0599800 protein (rxn21936_c), EC 5.4.99.30
   UDP-L-arabinofuranose <-> UDP-L-arabinose  (cytosol)
   Genes: lai:LAC30SC_09340 or lje:BUE77_05435

27. dTDPglucose 4-epimerase (rxn32605_c), EC 5.1.3.2
   dTDPglucose <-> dTDP-galactose  (cytosol)
   Genes: fsu:Fisuc_0052 or lac:LBA1033 or lac:LBA1469

28. Glucose 6-Phosphate Dehydrogenase (G6P-A) (rxn35355_c), EC 1.1.1.49
   NADP + 6-O-phosphonato-alpha-D-glucopyranose <-> NADPH + H+ + 6-phospho-D-glucono-1-5-lactone  (cytosol)
   Genes: lac:LBA0413

29. GDP-mannose:D-Glc-beta-(1->4)-Glc-alpha-1-diphospho-ditrans,octacis-undecaprenol 3-alpha-mannosyltransferase (rxn16581_c), EC 2.4.1.252
   D-Glc-beta-(1->4)-Glc-alpha-1-diphospho-ditrans,octacis-undecaprenol + GDP-mannose <-> D-Man-alpha-(1->3)-D-Glc-beta-(1->4)-D-Glc-alpha-1-diphospho-ditrans,octacis-undecaprenol + GDP  (cytosol)
   Genes: hmc:HYPMC_1765

30. [enzyme]-S-sulfanylcysteine:tRNA-uridine sulfurtransferase(ATP-hydrolysing) (rxn14132_c), EC 2.8.1.4
   tRNA uridine + C15812 + ATP <-> tRNA containing s2U + C15811 + PPi + AMP  (cytosol)
   Genes: lac:LBA0822

31. Reduced-Riboflavin:Nad+ Oxidoreductase (rxn08521_c), EC 1.5.1.30, 1.5.1.41
   NADH + 2 H+ + Riboflavin <-> Reduced riboflavin + NAD  (cytosol)
   Genes: lac:LBA1833 or lac:LBA1834

32. Fadh2:Nad+ Oxidoreductase (rxn08458_c), EC 1.5.1.37
   NADH + FAD + H+ <-> FADH2 + NAD  (cytosol)
   Genes: lac:LBA1833 or lac:LBA1834

33. Atp:L-Selenomethione S-Adenosyltransferase (rxn03264_c), EC 2.5.1.6
   H2O + ATP + Selenomethionine <-> Se-Adenosylselenomethionine + Phosphate + PPi + H+  (cytosol)
   Genes: lac:LBA1622

34. Glycodeoxycholate amidohydrolase (rxn03094_c), EC 3.5.1.24
   Glycodeoxycholate + H2O <-> Deoxycholate + Glycine  (cytosol)
   Genes: lac:LBA0892 or lac:LBA1078

35. Taurodeoxycholate amidohydrolase (rxn03095_c), EC 3.5.1.24
   Taurodeoxycholate + H2O <-> Taurine + Deoxycholate  (cytosol)
   Genes: lac:LBA0892 or lac:LBA1078

36. Fructokinase (rxn33497_c), EC 2.7.1.1, 2.7.1.4
   ATP + D-Fructose <-> ADP + H+ + D-fructose-6-phosphate  (cytosol)
   Genes: lac:LBA0016

37. Melibiose Galactohydrolase (Glc-A) (rxn34775_c)
   H2O + Melibiose <-> Galactose + ALPHA-D-GLUCOSE  (cytosol)
   Genes: lac:LBA1438

38. B-Galactosidase (rxn29965_c), EC 3.2.1.108, 3.2.1.23
   Galactose + D-Glucose -> LACT + H2O  (cytosol)
   Genes: lac:LBA1468 or lrs:PX52LOC_03356 or lac:LBA1467

39. Cyanoglycoside glucohydrolase (rxn32425_c), EC 3.2.1.21
   Cyanoglycoside + H2O <-> Cyanohydrin + D-Glucose  (cytosol)
   Genes: noa:BKM31_32915

40. rxn03282 (rxn03282_c), EC 1.1.1.1
   5beta-Cholestane-3alpha,7alpha,26-triol + NAD <-> 3alpha,7alpha-Dihydroxy-5beta-cholestan-26-al + NADH + H+  (cytosol)
   Genes: spei:EHW89_08225

41. R05617_c (rxn31476_c)
   14 Farnesylfarnesylgeraniol + 37 1-4-Dihydroxy-2-naphthoate <-> 47 2dmmq7 + 27 CO2 + 14 PPi + 135 H+  (cytosol)
   Genes: lke:WANG_0161

42. Monocarboxylic acid amide amidohydrolase (rxn06522_c), EC 3.5.1.4
   Monocarboxylic acid amide + H2O <-> NH3 + Carboxylic acid  (cytosol)
   Genes: lagg:B0E33_10030

43. Peptidoglycan synthesis (peptidoglycan_rxn)
   Undecaprenyl-diphospho-N-acetylmuramoyl-(N-acetylglucosamine)-L-alanyl-gamma-D-glutamyl-L-lysyl-D-alanyl-D-alanine + Undecaprenyl-diphospho-N-acetylmuramoyl--N-acetylglucosamine-L-ala-D-glu-meso-2-6-diaminopimeloyl-D-ala-D-ala + 4 ATP + H2O -> generic peptidoglycan (mass) + Bactoprenyl diphosphate + 0.5 D-Alanine + 4 ADP + 4 Phosphate  (cytosol)

44. Gram positive cell wall biosynthesis (GmPos_cellwall)
   0.05 Teichoic acid + 1.5 generic peptidoglycan (mass) -> Cell Wall polymer  (cytosol)

45. Cofactor Pool (cofactor_rxn)
   0.005 ABEE + 0.005 Mn2+ + 0.005 Mg + 0.005 Na+ + 0.005 Ca2+ + 0.005 Fe2+ + 0.005 K+ + 0.005 BIOT + 0.005 PAN + 0.005 Pyridoxol + 0.005 Folate + 0.005 Nicotinamide + 0.005 Riboflavin + 0.005 Thiamin + 0.005 Co2+ + 0.005 Cl- + 0.005 Acetyl-CoA + 0.0005 CoA + 0.0005 FAD + 0.005 NAD + 0.005 NADH + 0.005 NADP + 0.005 NADPH + 0.005 ATP + 0.005 ADP + 0.5 Phosphate + 0.005 PPi + 0.005 GTP + 0.005 GDP -> Cofactor Pool  (cytosol)

46. CDP-Diacylglycerol pyrophostatase (n-C14:0) (rxn08200_c), EC 3.6.1.26
   CDP-1,2-ditetradecanoylglycerol + H2O <-> 1,2-ditetradecanoyl-sn-glycerol 3-phosphate + CMP + H+  (cytosol)

47. Phospholipase A1 (phosphatidate, n-C14:0) (periplasm) (rxn09124_c), EC 3.1.1.32
   H2O + 1,2-ditetradecanoyl-sn-glycerol 3-phosphate <-> Myristic acid + 2-tetradecanoyl-sn-glycerol 3-phosphate + H+  (cytosol)

48. Lysophospholipase L2 (2-acylglycerophosphotidate, n-C14:0) (rxn08818_c), EC 3.1.1.5
   H2O + 2-tetradecanoyl-sn-glycerol 3-phosphate <-> 2 H+ + Glycerol-3-phosphate + Myristic acid  (cytosol)

49. Lysophospholipase L2 (2-acylglycerophosphotidate, n-C18:0) (rxn08822_c), EC 3.1.1.5
   2-octadecanoyl-sn-glycerol 3-phosphate + H2O <-> ocdca + 2 H+ + Glycerol-3-phosphate  (cytosol)

50. Phosphatidylglycerol synthase (n-C16:0) (rxn09111_c), EC 2.7.8.5
   CDP-1,2-dihexadecanoylglycerol + Glycerol-3-phosphate <-> Phosphatidylglycerophosphate dihexadecanoyl + CMP  (cytosol)

51. Lipid composition (lipid_rxn)
   0.005 Diglucosyl-1,2 dimyristoylglycerol + 0.005 Phosphatidylglycerophosphate ditetradecanoyl + 0.005 Phosphatidylglycerophosphate dihexadecanoyl + 0.005 Phosphatidylglycerol dioctadecanoyl + 0.005 Diglucosyl-1,2 dipalmitoylglycerol + 0.005 Monoglucosyl-1,2 dipalmitoylglycerol + 0.005 Monoglucosyl-1,2 dimyristoylglycerol -> Lipid  (cytosol)

52. Lysophospholipase L2 (2-acylglycerophosphotidate, n-C16:0) (rxn08820_c), EC 3.1.1.5
   H2O + 2-hexadecanoyl-sn-glycerol 3-phosphate <-> 2 H+ + Glycerol-3-phosphate + Palmitate  (cytosol)

53. Phosphatidylglycerol synthase (n-C14:0) (rxn09109_c), EC 2.7.8.5
   Glycerol-3-phosphate + CDP-1,2-ditetradecanoylglycerol <-> Phosphatidylglycerophosphate ditetradecanoyl + CMP  (cytosol)

54. Phospholipase A1 (phosphatidate, n-C16:0) (periplasm) (rxn09126_c), EC 3.1.1.32
   H2O + 1,2-dihexadecanoyl-sn-glycerol 3-phosphate <-> 2-hexadecanoyl-sn-glycerol 3-phosphate + H+ + Palmitate  (cytosol)

55. Phospholipase A1 (phosphatidate, n-C18:0) (periplasm) (rxn09128_c), EC 3.1.1.32
   1,2-dioctadecanoyl-sn-glycerol 3-phosphate + H2O <-> H+ + ocdca + 2-octadecanoyl-sn-glycerol 3-phosphate  (cytosol)

56. diacylglycerol kinase (n-C14:0) (rxn08295_c), EC 2.7.1.107
   ATP + 1,2-Diacyl-sn-glycerol ditetradecanoyl <-> ADP + 1,2-ditetradecanoyl-sn-glycerol 3-phosphate  (cytosol)

57. rxn45777_c
   O2 + 2-Oxoglutarate + L-Methionine <-> CO2 + Succinate + L-Methionine S-oxide  (cytosol)

58. protoporphyrinogen oxidase (anaerobic) (rxn09180_c), EC 1.3.3.4
   3 Fumarate + ProtoporphyrinogenIX <-> 3 Succinate + Protoporphyrin  (cytosol)

59. Protoporphyrinogen oxidase (rxn28460_c), EC 1.3.3.4
   ProtoporphyrinogenIX + 3 O2 + 6 H+ <-> Protoporphyrin + 6 H2O  (cytosol)

60. Methenyltetrahydrofolate cyclohydrolase (rxn34053_c), EC 3.5.4.9
   H2O + 5-Methyltetrahydrofolate -> 4 H+ + 10-Formyltetrahydrofolate  (cytosol)

61. Fatty acid oxidation (octadecanoate) (rxn10106_c)
   8 NADH + PPi + AMP + 9 Acetyl-CoA + 9 H+ + 8 FADH2 -> 8 H2O + ATP + 8 NAD + 9 CoA + 8 FAD + ocdca  (cytosol)

62. Sodium Pump (rxn18910_c), EC 3.6.3.9, 7.2.2.l
   H2O [extracellular] + 2 K+ [extracellular] + ATP [cytosol] + 3 Na+ [extracellular] <-> ADP [cytosol] + Phosphate [cytosol] + H+ [cytosol] + 2 K+ [cytosol] + 3 Na+ [cytosol]

63. rxn40643_c, EC 1.14.14.47
   3 Reduced-flavodoxins + 4 O2 + 2 L-Arginine + 4 H+ <-> 2 Citrulline + 3 Oxidized-flavodoxins + 4 H2O + 2 NO  (cytosol)

64. myristoyl-UDP-glucosyltransferase (monoglucosyl) (rxn10281_c)
   1,2-Diacyl-sn-glycerol ditetradecanoyl + UDP-glucose <-> Monoglucosyl-1,2 dimyristoylglycerol + UDP  (cytosol)

65. myristoyl-UDP-glucosyltransferase (diglucosyl) (rxn10272_c)
   UDP-glucose + Monoglucosyl-1,2 dimyristoylglycerol <-> UDP + Diglucosyl-1,2 dimyristoylglycerol  (cytosol)

66. Fatty acid oxidation (n-C16:0) (rxn10104_c)
   7 NADH + PPi + AMP + 8 Acetyl-CoA + 8 H+ + 7 FADH2 -> 7 H2O + ATP + 7 NAD + 8 CoA + 7 FAD + Palmitate  (cytosol)

67. palmitoyl-UDP-glucosyltransferase (monoglucosyl) (rxn10280_c)
   1,2-Diacyl-sn-glycerol dihexadecanoyl + UDP-glucose <-> Monoglucosyl-1,2 dipalmitoylglycerol + UDP  (cytosol)

68. palmitoyl-UDP-glucosyltransferase (diglucosyl) (rxn10271_c)
   UDP-glucose + Monoglucosyl-1,2 dipalmitoylglycerol <-> Diglucosyl-1,2 dipalmitoylglycerol + UDP  (cytosol)

69. Hydrogen selenide:NADP+ oxidoreductase (rxn06418_c), EC 1.8.1.2
   3 H2O + 3 NADPH + Selenide <-> 3 NADP + 10 H+ + Selenite  (cytosol)

70. 4-Aminobenzoate Hydroxylase (rxn18920_c), EC 1.14.13.27
   NADH-P-OR-NOP + O2 + 2 H+ + ABEE <-> NAD(P)+ + H2O + CO2 + p-Aminophenol  (cytosol)

71. diacylglycerol kinase (n-C16:0) (rxn34879_c), EC 2.7.1.107
   ATP + 1,2-Diacyl-sn-glycerol dihexadecanoyl <-> 1,2-dihexadecanoyl-sn-glycerol 3-phosphate + ADP  (cytosol)

72. CDP-Diacylglycerol pyrophostatase (n-C16:0) (rxn08202_c), EC 3.6.1.26
   CDP-1,2-dihexadecanoylglycerol + H2O <-> CMP + H+ + 1,2-dihexadecanoyl-sn-glycerol 3-phosphate  (cytosol)

73. Fatty acid oxidation (tetradecanoate) (rxn10105_c)
   6 NADH + PPi + AMP + 7 Acetyl-CoA + 7 H+ + 6 FADH2 -> 6 H2O + ATP + 6 NAD + 7 CoA + 6 FAD + Myristic acid  (cytosol)

74. DNA replication (dna_rxn)
   dATP + 0.5 dCTP + TTP + 0.5 dGTP + 4 ATP + H2O -> DNA replication + 4 ADP + 4 Phosphate + PPi  (cytosol)

75. rxn11036 (rxn11036_c)
   H2O + ATP + CO2 + Dimethylacryloyl-CoA -> 3-Methylglutaconyl-CoA + ADP + Phosphate + 2 H+  (cytosol)

76. Lumped Isoleucine Synthesis (rxn33937_c), EC 1.1.1.86, 4.2.1.9
   NADPH + H+ + 2-Aceto-2-hydroxybutanoate <-> H2O + NADP + 3MOP  (cytosol)

77. RNA transcription (rna_rxn)
   0.5 CTP + 0.5 UTP + 2 ATP + 0.5 GTP + H2O -> RNA transcription + 2 ADP + 2 Phosphate + PPi  (cytosol)

78. Teichoic acid biosynthesis (teichoicacid_rxn)
   N-Acetyl-beta-D-mannosaminyl-1,4-N-acetyl-D- glucosaminyldiphosphoundecaprenol + CDPglycerol -> CMP + Teichoic acid  (cytosol)

79. L Glutamate Ferredoxin Oxidoreductase Transaminating (rxn31383_c)
   10 2-Oxoglutarate + 10 L-Glutamine + 20 H+ + 7 Reducedferredoxin <-> 20 L-Glutamate + 7 Oxidizedferredoxin  (cytosol)

80. rxn41785_c, EC 1.17.1.11
   NAD + 2 Formate + 2 Oxidized-ferredoxins <-> NADH + 2 CO2 + H+ + 2 Reduced-ferredoxins  (cytosol)

81. rxn41598_c, EC 1.18.6.2
   40 H2O + 40 ATP + N2 + 12 Reduced-ferredoxins <-> 40 ADP + 40 Phosphate + 2 NH3 + 26 H+ + 3 H2 + 12 Oxidized-ferredoxins  (cytosol)

82. cardiolipin synthase (periplasmic, n-C18:0) (rxn08231_c)
   2 Phosphatidylglycerol dioctadecanoyl <-> cardiolipin tetraoctadecanoyl + Glycerol  (cytosol)

83. cardiolipin hydrolase (periplasm, n-C18:0) (rxn08224_c)
   cardiolipin tetraoctadecanoyl + H2O <-> 1,2-dioctadecanoyl-sn-glycerol 3-phosphate + Phosphatidylglycerol dioctadecanoyl  (cytosol)